# Microbial metabolism in diverse environments - Demequina capsici (part 2 of 2)
KEGG pathway dcp01120
Organism: Demequina capsici (Prokaryotes > Bacteria > Actinomycetota > Demequina)
Projected from a reference pathway through KEGG orthologs, so not all of it need apply to this organism.

Further reactions:
* 2-Oxoglutarate <=> Succinyl-CoA. 2-Oxoglutarate + CoA + NAD+ <=> Succinyl-CoA + CO2 + NADH + H+ (R08549, EC 1.2.1.105). Catalysed by dihydrolipoyl dehydrogenase: lpdA; multifunctional 2-oxoglutarate metabolism enzyme: RN607_10835.
* L-Glutamate <=> 4-Aminobutanoate. L-Glutamate <=> 4-Aminobutanoate + CO2 (R00261, EC 4.1.1.15). Catalysed by glutamate decarboxylase: RN607_07105.
* 4-Aminobutanoate <=> Succinate semialdehyde. 4-Aminobutanoate + 2-Oxoglutarate <=> Succinate semialdehyde + L-Glutamate (R01648, EC 2.6.1.19). Catalysed by 4-aminobutyrate aminotransferase / (S)-3-amino-2-methylpropionate transaminase / 5-aminovalerate transaminase: gabT.
* L-Glutamate <=> L-Glutamyl-tRNA(Glu). tRNA(Glu) + L-Glutamate + ATP <=> L-Glutamyl-tRNA(Glu) + Diphosphate + AMP (R05578, EC 6.1.1.17). Catalysed by glutamyl-tRNA synthetase: gltX (RN607_04325).
* L-Glutamyl-tRNA(Glu) <=> (S)-4-Amino-5-oxopentanoate. L-Glutamyl-tRNA(Glu) + NADPH + H+ <=> (S)-4-Amino-5-oxopentanoate + tRNA(Glu) + NADP+ (R04109, EC 1.2.1.70). Catalysed by glutamyl-tRNA reductase: RN607_02960.
* (S)-4-Amino-5-oxopentanoate <=> 5-Aminolevulinate. 5-Aminolevulinate <=> (S)-4-Amino-5-oxopentanoate (R02272, EC 5.4.3.8). Catalysed by glutamate-1-semialdehyde 2,1-aminomutase: RN607_03610, RN607_04770, RN607_06905.
* 5-Aminolevulinate <=> Porphobilinogen. 2 5-Aminolevulinate <=> Porphobilinogen + 2 H2O (R00036, EC 4.2.1.24). Catalysed by porphobilinogen synthase: hemB (RN607_04765).
* Porphobilinogen <=> Hydroxymethylbilane. 4 Porphobilinogen + H2O <=> Hydroxymethylbilane + 4 Ammonia (R00084, EC 2.5.1.61). Catalysed by hydroxymethylbilane synthase: hemC (RN607_04755).
* Hydroxymethylbilane <=> Uroporphyrinogen III. Hydroxymethylbilane <=> Uroporphyrinogen III + H2O (R03165, EC 4.2.1.75). Catalysed by uroporphyrinogen-III synthase: RN607_04805.
* Uroporphyrinogen III <=> Precorrin 2. 2 S-Adenosyl-L-methionine + Uroporphyrinogen III <=> 2 S-Adenosyl-L-homocysteine + Precorrin 2 (R03194, EC 2.1.1.107). Catalysed by uroporphyrin-III C-methyltransferase / precorrin-2 dehydrogenase / sirohydrochlorin ferrochelatase: cobA (RN607_04800).
* Precorrin 2 <=> Sirohydrochlorin. Precorrin 2 + NAD+ <=> Sirohydrochlorin + NADH + H+ (R03947, EC 1.3.1.76). Catalysed by uroporphyrin-III C-methyltransferase / precorrin-2 dehydrogenase / sirohydrochlorin ferrochelatase: cobA.
* 3-Phospho-D-glycerate <=> 3-Phosphonooxypyruvate. 3-Phospho-D-glycerate + NAD+ <=> 3-Phosphonooxypyruvate + NADH + H+ (R01513, EC 1.1.1.95). Catalysed by D-3-phosphoglycerate dehydrogenase / 2-oxoglutarate reductase: serA (RN607_08515).
* Glycerone phosphate <=> Methylglyoxal. Glycerone phosphate <=> Methylglyoxal + Orthophosphate (R01016, EC 4.2.3.3). Catalysed by methylglyoxal synthase: RN607_07525.
* D-Fructose 6-phosphate <=> D-Erythrose 4-phosphate. D-Fructose 6-phosphate + Orthophosphate <=> Acetyl phosphate + D-Erythrose 4-phosphate + H2O (R00761, EC 4.1.2.22). Catalysed by xylulose-5-phosphate/fructose-6-phosphate phosphoketolase: RN607_11520.
* D-Fructose 6-phosphate <=> D-Fructose 1,6-bisphosphate. Diphosphate + D-Fructose 6-phosphate <=> Orthophosphate + D-Fructose 1,6-bisphosphate (R00764, EC 2.7.1.90). Catalysed by diphosphate-dependent phosphofructokinase: RN607_06135; ATP-dependent phosphofructokinase / diphosphate-dependent phosphofructokinase: RN607_07475.
* D-Ribose 5-phosphate <=> 5-Phospho-alpha-D-ribose 1-diphosphate. ATP + D-Ribose 5-phosphate <=> AMP + 5-Phospho-alpha-D-ribose 1-diphosphate (R01049, EC 2.7.6.1). Catalysed by ribose-phosphate pyrophosphokinase: RN607_02740.
* L-Serine <=> O-Acetyl-L-serine. L-Serine + Acetyl-CoA <=> O-Acetyl-L-serine + CoA (R00586, EC 2.3.1.30). Catalysed by serine O-acetyltransferase: epsC (RN607_09600).
* Hydrogen sulfide + O-Acetyl-L-serine <=> Acetate + L-Cysteine. O-Acetyl-L-serine + Hydrogen sulfide <=> L-Cysteine + Acetate (R00897, EC 2.5.1.47). Catalysed by cysteine synthase: RN607_05690, cysK (RN607_09595).
* L-Serine <=> 5,10-Methylenetetrahydromethanopterin. L-Serine + 5,6,7,8-Tetrahydromethanopterin <=> 5,10-Methylenetetrahydromethanopterin + Glycine + H2O (R09099, EC 2.1.2.1). Catalysed by glycine hydroxymethyltransferase: glyA.
* 2-Phospho-D-glycerate <=> 3-Phospho-D-glycerate (R01518, EC 5.4.2.11). Catalysed by 2,3-bisphosphoglycerate-dependent phosphoglycerate mutase: RN607_02235.
* alpha-D-Glucose 6-phosphate <=> beta-D-Fructose 6-phosphate (R02740, EC 5.3.1.9). Catalysed by glucose-6-phosphate isomerase: RN607_07380, pgi.
* 4-Hydroxybenzoate <=> 3,4-Dihydroxybenzoate. 4-Hydroxybenzoate + Oxygen + NADPH + H+ <=> 3,4-Dihydroxybenzoate + NADP+ + H2O (R01298, EC 1.14.13.2). Catalysed by p-hydroxybenzoate 3-monooxygenase: RN607_01860.
* 2,3-Dihydroxytoluene <=> 2-Hydroxy-6-keto-2,4-heptadienoate. 2,3-Dihydroxytoluene + Oxygen <=> 2-Hydroxy-6-keto-2,4-heptadienoate (R04089, EC 1.13.11.2). Catalysed by catechol 2,3-dioxygenase: RN607_05530; catechol 2,3-dioxygenase: RN607_03740.
* 3-Hydroxybenzaldehyde <=> 3-Hydroxybenzoate. 3-Hydroxybenzaldehyde + NAD+ + H2O <=> 3-Hydroxybenzoate + NADH + H+ (R07667, EC 1.2.1.28). Catalysed by benzaldehyde dehydrogenase (NAD): RN607_13745.
* 4-Hydroxybenzaldehyde <=> 4-Hydroxybenzoate. 4-Hydroxybenzaldehyde + NAD+ + H2O <=> 4-Hydroxybenzoate + NADH + H+ (R01293, EC 1.2.1.28). Catalysed by benzaldehyde dehydrogenase (NAD): RN607_13745.
* D-Gluconic acid <=> 6-Phospho-D-gluconate. ATP + D-Gluconic acid <=> ADP + 6-Phospho-D-gluconate (R01737, EC 2.7.1.12). Catalysed by gluconokinase: RN607_11220.
* L-Aspartate 4-semialdehyde <=> (2S,4S)-4-Hydroxy-2,3,4,5-tetrahydrodipicolinate. L-Aspartate 4-semialdehyde + Pyruvate <=> (2S,4S)-4-Hydroxy-2,3,4,5-tetrahydrodipicolinate + H2O (R10147, EC 4.3.3.7). Catalysed by 4-hydroxy-tetrahydrodipicolinate synthase: dapA (RN607_08615).
* 2-Hydroxy-5-carboxymethylmuconate semialdehyde <=> 5-Carboxymethyl-2-hydroxymuconate. 2-Hydroxy-5-carboxymethylmuconate semialdehyde + NADP+ + H2O <=> 5-Carboxymethyl-2-hydroxymuconate + NADPH + H+ (R04419, EC 1.1.1.312). Catalysed by 2-hydroxy-4-carboxymuconate semialdehyde hemiacetal dehydrogenase: RN607_01890.
* 5-Hydroxyisourate <=> 5-Hydroxy-2-oxo-4-ureido-2,5-dihydro-1H-imidazole-5-carboxylate. 5-Hydroxyisourate + H2O <=> 5-Hydroxy-2-oxo-4-ureido-2,5-dihydro-1H-imidazole-5-carboxylate (R06601, EC 3.5.2.17). Catalysed by 5-hydroxyisourate hydrolase: uraH (RN607_10095).
* 5-Hydroxy-2-oxo-4-ureido-2,5-dihydro-1H-imidazole-5-carboxylate <=> (S)-Allantoin. 5-Hydroxy-2-oxo-4-ureido-2,5-dihydro-1H-imidazole-5-carboxylate <=> (S)-Allantoin + CO2 (R06604, EC 4.1.1.97). Catalysed by 2-oxo-4-hydroxy-4-carboxy-5-ureidoimidazoline decarboxylase: RN607_10100.
* (S)-Allantoin <=> Allantoate. (S)-Allantoin + H2O <=> Allantoate (R02425, EC 3.5.2.5). Catalysed by allantoinase: allB (RN607_10010).
* Ammonia <=> L-Glutamine. ATP + L-Glutamate + Ammonia <=> ADP + Orthophosphate + L-Glutamine (R00253, EC 6.3.1.2). Catalysed by glutamine synthetase: RN607_05810, glnA (RN607_05945).
* Allantoate <=> (S)-Ureidoglycine. Allantoate + H2O <=> (S)-Ureidoglycine + Ammonia + CO2 (R02423, EC 3.5.3.9). Catalysed by allantoate deiminase: RN607_10120.
* Urate <=> 5-Hydroxyisourate. Urate + NADH + H+ + Oxygen <=> 5-Hydroxyisourate + NAD+ + H2O (R09514, EC 1.14.13.113). Catalysed by FAD-dependent urate hydroxylase: RN607_05750.
* Acrylic acid <=> Acrylamide. Acrylic acid + Ammonia <=> Acrylamide + H2O (R05551, EC 3.5.1.4). Catalysed by amidase: RN607_01355, RN607_10130, RN607_13920.
* 3'-Phosphoadenylyl sulfate <=> Adenylyl sulfate. 3'-Phosphoadenylyl sulfate + H2O <=> Adenylyl sulfate + Orthophosphate (R00508, EC 3.1.3.7). Catalysed by 3'(2'), 5'-bisphosphate nucleotidase: RN607_13330.
* O-Succinyl-L-homoserine + Hydrogen sulfide <=> L-Homocysteine + Succinate (R01288, EC 2.5.1.-). Catalysed by O-succinylhomoserine sulfhydrylase: metZ (RN607_01105).
* Hydrogen sulfide <=> Polysulfide. n Hydrogen sulfide + n Quinone <=> Polysulfide + n Hydroquinone (R10152, EC 1.8.5.4). Catalysed by sulfide:quinone oxidoreductase: RN607_09425.
* Thiosulfate <=> Sulfite. Thiosulfate + Cyanide ion <=> Sulfite + Thiocyanate (R01931, EC 2.8.1.1). Catalysed by thiosulfate/3-mercaptopyruvate sulfurtransferase: RN607_09070.
* Parapyruvate <=> Pyruvate. Parapyruvate <=> 2 Pyruvate (R00008, EC 4.1.3.17). Catalysed by 4-hydroxy-4-methyl-2-oxoglutarate aldolase: RN607_02425.
* D-Glucose 1-phosphate <=> UDP-glucose. UTP + D-Glucose 1-phosphate <=> Diphosphate + UDP-glucose (R00289, EC 2.7.7.9). Catalysed by UTP--glucose-1-phosphate uridylyltransferase: RN607_13360.
* UDP-glucose <=> UDP-glucuronate. UDP-glucose + H2O + 2 NAD+ <=> UDP-glucuronate + 2 NADH + 2 H+ (R00286, EC 1.1.1.22). Catalysed by UDPglucose 6-dehydrogenase: RN607_02385.
* 4-Carboxy-4-hydroxy-2-oxoadipate <=> Pyruvate + Oxaloacetate. 4-Carboxy-4-hydroxy-2-oxoadipate <=> Oxaloacetate + Pyruvate (R00350, EC 4.1.3.17). Catalysed by 4-hydroxy-4-methyl-2-oxoglutarate aldolase: RN607_02425.
* O-Phospho-L-serine <=> L-Serine. O-Phospho-L-serine + H2O <=> L-Serine + Orthophosphate (R00582, EC 3.1.3.3). Catalysed by phosphoserine phosphatase: serB (RN607_07780).
* Ethanol <=> Acetaldehyde. Ethanol + NADP+ <=> Acetaldehyde + NADPH + H+ (R00746, EC 1.1.1.2). Catalysed by alcohol dehydrogenase (NADP+): RN607_13925.
* Ethanol <=> Acetaldehyde. Ethanol + NAD+ <=> Acetaldehyde + NADH + H+ (R00754, EC 1.1.1.1). Catalysed by acetaldehyde dehydrogenase / alcohol dehydrogenase: adhE; alcohol dehydrogenase, propanol-preferring: RN607_11535.
* D-Fructose 1-phosphate <=> Glycerone phosphate. D-Fructose 1-phosphate <=> Glycerone phosphate + D-Glyceraldehyde (R02568, EC 4.1.2.13). Catalysed by fructose-bisphosphate aldolase, class I: RN607_11100; fructose-bisphosphate aldolase, class II: fbaA.
* alpha-D-Glucose <=> beta-D-Glucose (R01602, EC 5.1.3.3). Catalysed by aldose 1-epimerase: RN607_04625, RN607_13260.
* beta-D-Glucose <=> beta-D-Glucose 6-phosphate. ATP + beta-D-Glucose <=> ADP + beta-D-Glucose 6-phosphate (R01600, EC 2.7.1.2). Catalysed by glucokinase: RN607_06125, RN607_11330, RN607_13595.
* beta-D-Glucose <=> beta-D-Glucose 6-phosphate. Polyphosphate + beta-D-Glucose <=> Polyphosphate + beta-D-Glucose 6-phosphate (R02187, EC 2.7.1.63). Catalysed by polyphosphate glucokinase: RN607_05775.
* alpha-D-Glucose <=> alpha-D-Glucose 6-phosphate. ATP + alpha-D-Glucose <=> ADP + alpha-D-Glucose 6-phosphate (R01786, EC 2.7.1.2). Catalysed by glucokinase: RN607_06125, RN607_11330, RN607_13595.
* alpha-D-Glucose <=> alpha-D-Glucose 6-phosphate. Polyphosphate + alpha-D-Glucose <=> Polyphosphate + alpha-D-Glucose 6-phosphate (R02189, EC 2.7.1.63). Catalysed by polyphosphate glucokinase: RN607_05775.
* D-Glucose 1-phosphate <=> alpha-D-Glucose 6-phosphate (R00959, EC 5.4.2.2). Catalysed by phosphoglucomutase: pgm (RN607_00375).
* Butanal <=> Butanoyl-CoA. Butanal + CoA + NAD+ <=> Butanoyl-CoA + NADH + H+ (R01172, EC 1.2.1.10). Catalysed by acetaldehyde dehydrogenase / alcohol dehydrogenase: adhE.
* L-Homoserine <=> O-Phospho-L-homoserine. ATP + L-Homoserine <=> ADP + O-Phospho-L-homoserine (R01771, EC 2.7.1.39). Catalysed by homoserine kinase: thrB (RN607_10665).
* O-Phospho-L-homoserine <=> L-Threonine. O-Phospho-L-homoserine + H2O <=> L-Threonine + Orthophosphate (R01466, EC 4.2.3.1). Catalysed by threonine synthase: thrC (RN607_10670).
* L-Threonine <=> Glycine. L-Threonine <=> Glycine + Acetaldehyde (R00751, EC 4.1.2.48). Catalysed by threonine aldolase: RN607_00185.
* L-Homoserine <=> L-Aspartate 4-semialdehyde. L-Homoserine + NAD+ <=> L-Aspartate 4-semialdehyde + NADH + H+ (R01773, EC 1.1.1.3). Catalysed by homoserine dehydrogenase: RN607_10675.
* L-Homoserine <=> L-Aspartate 4-semialdehyde. L-Homoserine + NADP+ <=> L-Aspartate 4-semialdehyde + NADPH + H+ (R01775, EC 1.1.1.3). Catalysed by homoserine dehydrogenase: RN607_10675.
* L-Homoserine <=> O-Succinyl-L-homoserine. Succinyl-CoA + L-Homoserine <=> CoA + O-Succinyl-L-homoserine (R01777, EC 2.3.1.46). Catalysed by homoserine O-acetyltransferase/O-succinyltransferase: RN607_02070, RN607_02110.
* Androstenedione <=> Androsta-1,4-diene-3,17-dione. Androstenedione + Acceptor <=> Androsta-1,4-diene-3,17-dione + Reduced acceptor (R09884, EC 1.3.99.4). Catalysed by 3-oxosteroid 1-dehydrogenase: RN607_07030.
* L-Rhamnose <=> L-Rhamnulose (R02437, EC 5.3.1.14). Catalysed by L-rhamnose isomerase / sugar isomerase: rhaI (RN607_10720).
* L-Rhamnulose <=> L-Rhamnulose 1-phosphate. ATP + L-Rhamnulose <=> ADP + L-Rhamnulose 1-phosphate (R03014, EC 2.7.1.5). Catalysed by rhamnulokinase: RN607_10735.
* L-Rhamnulose 1-phosphate <=> (S)-Lactaldehyde + Glycerone phosphate. L-Rhamnulose 1-phosphate <=> Glycerone phosphate + (S)-Lactaldehyde (R02263, EC 4.1.2.19). Catalysed by rhamnulose-1-phosphate aldolase: RN607_10800.
* (S)-Lactate <=> Pyruvate. (S)-Lactate + NAD+ <=> Pyruvate + NADH + H+ (R00703, EC 1.1.1.27). Catalysed by L-lactate dehydrogenase: RN607_11410.
* N-Succinyl-LL-2,6-diaminoheptanedioate <=> LL-2,6-Diaminoheptanedioate. N-Succinyl-LL-2,6-diaminoheptanedioate + H2O <=> Succinate + LL-2,6-Diaminoheptanedioate (R02734, EC 3.5.1.18). Catalysed by succinyl-diaminopimelate desuccinylase: dapE (RN607_03205).
* LL-2,6-Diaminoheptanedioate <=> meso-2,6-Diaminoheptanedioate (R02735, EC 5.1.1.7). Catalysed by diaminopimelate epimerase: dapF (RN607_08550).
* meso-2,6-Diaminoheptanedioate <=> L-Lysine. meso-2,6-Diaminoheptanedioate <=> L-Lysine + CO2 (R00451, EC 4.1.1.20). Catalysed by diaminopimelate decarboxylase: lysA (RN607_10700).
* D-Fructose <=> D-Fructose 1-phosphate. Protein N(pi)-phospho-L-histidine + D-Fructose <=> Protein histidine + D-Fructose 1-phosphate (R03232, EC 2.7.1.202). Catalysed by fructose PTS system EIIBC or EIIC component: RN607_02870.
* 2-Carboxy-2,5-dihydro-5-oxofuran-2-acetate <=> 2-Oxo-2,3-dihydrofuran-5-acetate. 2-Carboxy-2,5-dihydro-5-oxofuran-2-acetate <=> 2-Oxo-2,3-dihydrofuran-5-acetate + CO2 (R03470, EC 4.1.1.44). Catalysed by 4-carboxymuconolactone decarboxylase: RN607_05620, RN607_05670.
* D-Allose 6-phosphate <=> D-Allulose 6-phosphate (R09030, EC 5.3.1.6). Catalysed by ribose 5-phosphate isomerase B: RN607_04205.
* O-Phospho-L-serine <=> 3-Phosphonooxypyruvate. O-Phospho-L-serine + 2-Oxoglutarate <=> 3-Phosphonooxypyruvate + L-Glutamate (R04173, EC 2.6.1.52). Catalysed by phosphoserine aminotransferase: serC (RN607_02375).
* 2,3,4,5-Tetrahydrodipicolinate <=> (2S,4S)-4-Hydroxy-2,3,4,5-tetrahydrodipicolinate. 2,3,4,5-Tetrahydrodipicolinate + NAD+ + H2O <=> (2S,4S)-4-Hydroxy-2,3,4,5-tetrahydrodipicolinate + NADH + H+ (R04198, EC 1.17.1.8). Catalysed by 4-hydroxy-tetrahydrodipicolinate reductase: dapB (RN607_08655).
* 2,3,4,5-Tetrahydrodipicolinate <=> (2S,4S)-4-Hydroxy-2,3,4,5-tetrahydrodipicolinate. 2,3,4,5-Tetrahydrodipicolinate + NADP+ + H2O <=> (2S,4S)-4-Hydroxy-2,3,4,5-tetrahydrodipicolinate + NADPH + H+ (R04199, EC 1.17.1.8). Catalysed by 4-hydroxy-tetrahydrodipicolinate reductase: dapB.
* 2-Hydroxy-2-hydropyrone-4,6-dicarboxylate <=> 2-Pyrone-4,6-dicarboxylate. 2-Hydroxy-2-hydropyrone-4,6-dicarboxylate + NAD+ <=> 2-Pyrone-4,6-dicarboxylate + NADH + H+ (R04278, EC 1.1.1.312). Catalysed by 2-hydroxy-4-carboxymuconate semialdehyde hemiacetal dehydrogenase: RN607_01890.
* 2-Pyrone-4,6-dicarboxylate <=> (1E)-4-Oxobut-1-ene-1,2,4-tricarboxylate. 2-Pyrone-4,6-dicarboxylate + H2O <=> (1E)-4-Oxobut-1-ene-1,2,4-tricarboxylate (R04277, EC 3.1.1.57). Catalysed by 2-pyrone-4,6-dicarboxylate lactonase: RN607_01880.
* 2-Hydroxy-2-hydropyrone-4,6-dicarboxylate <=> 2-Pyrone-4,6-dicarboxylate. 2-Hydroxy-2-hydropyrone-4,6-dicarboxylate + NADP+ <=> 2-Pyrone-4,6-dicarboxylate + NADPH + H+ (R04279, EC 1.1.1.312). Catalysed by 2-hydroxy-4-carboxymuconate semialdehyde hemiacetal dehydrogenase: RN607_01890.
* 2,3,4,5-Tetrahydrodipicolinate <=> N-Succinyl-2-L-amino-6-oxoheptanedioate. Succinyl-CoA + 2,3,4,5-Tetrahydrodipicolinate + H2O <=> CoA + N-Succinyl-2-L-amino-6-oxoheptanedioate (R04365, EC 2.3.1.117). Catalysed by 2,3,4,5-tetrahydropyridine-2,6-dicarboxylate N-succinyltransferase: dapD (RN607_03195).
* N-Succinyl-LL-2,6-diaminoheptanedioate <=> N-Succinyl-2-L-amino-6-oxoheptanedioate. N-Succinyl-LL-2,6-diaminoheptanedioate + 2-Oxoglutarate <=> N-Succinyl-2-L-amino-6-oxoheptanedioate + L-Glutamate (R04475, EC 2.6.1.17). Catalysed by acetylornithine/N-succinyldiaminopimelate aminotransferase: RN607_08010.
* 4-Carboxy-4-hydroxy-2-oxoadipate <=> (1E,3E)-4-Hydroxybuta-1,3-diene-1,2,4-tricarboxylate. 4-Carboxy-4-hydroxy-2-oxoadipate <=> (1E)-4-Oxobut-1-ene-1,2,4-tricarboxylate + H2O (R04478, EC 4.2.1.83). Catalysed by 4-oxalmesaconate hydratase: RN607_02445.
* (1E,3E)-4-Hydroxybuta-1,3-diene-1,2,4-tricarboxylate <=> (1E)-4-Oxobut-1-ene-1,2,4-tricarboxylate. (1E)-4-Oxobut-1-ene-1,2,4-tricarboxylate <=> (1E,3E)-4-Hydroxybuta-1,3-diene-1,2,4-tricarboxylate (R07839, EC 5.3.2.8). Catalysed by 4-oxalomesaconate tautomerase: RN607_02430.
* 3-Sulfocatechol <=> 2-Hydroxymuconate. 3-Sulfocatechol + Oxygen + H2O <=> 2-Hydroxymuconate + Sulfite (R07795, EC 1.13.11.2). Catalysed by catechol 2,3-dioxygenase: RN607_05530; catechol 2,3-dioxygenase: RN607_03740.
* trans-3-Chloro-2-propene-1-ol <=> trans-3-Chloroallyl aldehyde. trans-3-Chloro-2-propene-1-ol + NAD+ <=> trans-3-Chloroallyl aldehyde + NADH + H+ (R05233, EC 1.1.1.1). Catalysed by acetaldehyde dehydrogenase / alcohol dehydrogenase: adhE; alcohol dehydrogenase, propanol-preferring: RN607_11535.
* cis-3-Chloro-2-propene-1-ol <=> cis-3-Chloroallyl aldehyde. cis-3-Chloro-2-propene-1-ol + NAD+ <=> cis-3-Chloroallyl aldehyde + NADH + H+ (R05234, EC 1.1.1.1). Catalysed by acetaldehyde dehydrogenase / alcohol dehydrogenase: adhE; alcohol dehydrogenase, propanol-preferring: RN607_11535.
* 3-Vinylcatechol <=> 2-Hydroxy-6-oxoocta-2,4,7-trienoate. 3-Vinylcatechol + Oxygen <=> 2-Hydroxy-6-oxoocta-2,4,7-trienoate (R05404, EC 1.13.11.2). Catalysed by catechol 2,3-dioxygenase: RN607_05530; catechol 2,3-dioxygenase: RN607_03740.
* Phenylacetaldehyde <=> Phenylacetic acid. Phenylacetaldehyde + NAD+ + H2O <=> Phenylacetic acid + NADH + H+ (R02536, EC 1.2.1.39). Catalysed by phenylacetaldehyde dehydrogenase: RN607_11940.
* Phenylpropanoate <=> trans-Cinnamate. Phenylpropanoate + NAD+ <=> trans-Cinnamate + NADH + H+ (R02252, EC 1.3.1.31). Catalysed by 2-enoate reductase: RN607_02555, RN607_02565, RN607_02575.
* Phenylpropanoate <=> cis-3-(Carboxy-ethyl)-3,5-cyclo-hexadiene-1,2-diol. Phenylpropanoate + Oxygen + NADH + H+ <=> cis-3-(Carboxy-ethyl)-3,5-cyclo-hexadiene-1,2-diol + NAD+ (R06782, EC 1.14.12.19). Catalysed by 3-phenylpropionate/trans-cinnamate dioxygenase ferredoxin component: RN607_07860.
* 4-Chlorocatechol <=> 5-Chloro-2-hydroxymuconic semialdehyde. 4-Chlorocatechol + Oxygen <=> 5-Chloro-2-hydroxymuconic semialdehyde (R05406, EC 1.13.11.2). Catalysed by catechol 2,3-dioxygenase: RN607_05530; catechol 2,3-dioxygenase: RN607_03740.
* N-Cyclohexylformamide <=> Cyclohexyl isocyanide. N-Cyclohexylformamide <=> Cyclohexyl isocyanide + H2O (R05771, EC 4.2.1.103). Catalysed by cyclohexyl-isocyanide hydratase: RN607_05070.
* 1-Hydroxymethylnaphthalene <=> 1-Naphthaldehyde. 1-Hydroxymethylnaphthalene + NAD+ <=> 1-Naphthaldehyde + NADH + H+ (R06917, EC 1.1.1.1). Catalysed by acetaldehyde dehydrogenase / alcohol dehydrogenase: adhE; alcohol dehydrogenase, propanol-preferring: RN607_11535.
* (2-Naphthyl)methanol <=> 2-Naphthaldehyde. (2-Naphthyl)methanol + NAD+ <=> 2-Naphthaldehyde + NADH + H+ (R06927, EC 1.1.1.1). Catalysed by acetaldehyde dehydrogenase / alcohol dehydrogenase: adhE; alcohol dehydrogenase, propanol-preferring: RN607_11535.
* 2-Phenylacetamide <=> Phenylacetic acid. 2-Phenylacetamide + H2O <=> Phenylacetic acid + Ammonia (R02540, EC 3.5.1.4). Catalysed by amidase: RN607_01355, RN607_10130, RN607_13920.
* Benzamide <=> Benzoate. Benzamide + H2O <=> Benzoate + Ammonia (R05590, EC 3.5.1.4). Catalysed by amidase: RN607_01355, RN607_10130, RN607_13920.
* Trinitrotoluene <=> 4-Hydroxylamino-2,6-dinitrotoluene. Trinitrotoluene + 2 NADPH + 2 H+ <=> 4-Hydroxylamino-2,6-dinitrotoluene + 2 NADP+ + H2O (R08014, EC 1.-.-.-). Catalysed by N-ethylmaleimide reductase: RN607_11885.
* 2,4-Diamino-6-nitrotoluene <=> 2,4-Diamino-6-hydroxylaminotoluene (R08034, EC 1.2.7.1). Catalysed by pyruvate ferredoxin oxidoreductase alpha subunit: RN607_07090; pyruvate ferredoxin oxidoreductase beta subunit: RN607_07095; pyruvate ferredoxin oxidoreductase gamma subunit: RN607_07085.
* Trinitrotoluene <=> 4-Hydroxylamino-2,6-dinitrotoluene. Trinitrotoluene + 2 NADH + 2 H+ <=> 4-Hydroxylamino-2,6-dinitrotoluene + 2 NAD+ + H2O (R08017, EC 1.-.-.-). Catalysed by N-ethylmaleimide reductase: RN607_11885.
* Trinitrotoluene <=> 2-Hydroxylamino-4,6-dinitrotoluene. Trinitrotoluene + 2 NADH + 2 H+ <=> 2-Hydroxylamino-4,6-dinitrotoluene + 2 NAD+ + H2O (R08042, EC 1.-.-.-). Catalysed by N-ethylmaleimide reductase: RN607_11885.
* Gallate <=> (1E)-4-Oxobut-1-ene-1,2,4-tricarboxylate. Gallate + Oxygen <=> (1E)-4-Oxobut-1-ene-1,2,4-tricarboxylate (R09565, EC 1.13.11.57). Catalysed by gallate dioxygenase: RN607_01885.
* Methanesulfonic acid <=> Sulfite. Methanesulfonic acid + Reduced FMN + Oxygen <=> FMN + Sulfite + H2O + Formaldehyde (R10206, EC 1.14.14.34, 1.14.14.5). Catalysed by FMN reductase: RN607_04670.

Modules complete in this genome:
* Pentose phosphate pathway (Pentose phosphate cycle) (M00004)
* Pentose phosphate pathway, oxidative phase, glucose-6P => ribulose-5P (M00006)
* Pentose phosphate pathway, non-oxidative phase, fructose-6P => ribose-5P (M00007)
* Assimilatory sulfate reduction, sulfate => H2S (M00176)
* Phosphate acetyltransferase-acetate kinase pathway, acetyl-CoA => acetate (M00579)
